Cardiolipin Biosynthesis CL(10:0/i-18:0/22:0/22:0) (SMP0256511)

Organism: Mus musculus
Category: Metabolite Pathway / Metabolic

Summary:
Cardiolipin (CL) is an important component of the inner mitochondrial membrane where it constitutes about 20% of the total lipid composition. It is essential for the optimal function of numerous enzymes that are involved in mitochondrial energy metabolism (Wikipedia). Cardiolipin biosynthesis occurs mainly in the mitochondria, but there also exists an alternative synthesis route for CDP-diacylglycerol that takes place in the endoplasmic reticulum. This second route may supplement this pathway. All membrane-localized enzymes are coloured dark green in the image. First, dihydroxyacetone phosphate (or glycerone phosphate) from glycolysis is used by the cytosolic enzyme glycerol-3-phosphate dehydrogenase [NAD(+)] to synthesize sn-glycerol 3-phosphate. Second, the mitochondrial outer membrane enzyme glycerol-3-phosphate acyltransferase esterifies an acyl-group to the sn-1 position of sn-glycerol 3-phosphate to form 1-acyl-sn-glycerol 3-phosphate (lysophosphatidic acid or LPA). Third, the enzyme 1-acyl-sn-glycerol-3-phosphate acyltransferase converts LPA into phosphatidic acid (PA or 1,2-diacyl-sn-glycerol 3-phosphate) by esterifying an acyl-group to the sn-2 position of the glycerol backbone. PA is then transferred to the inner mitochondrial membrane to continue cardiolipin synthesis. Fourth, magnesium-dependent phosphatidate cytidylyltransferase catalyzes the conversion of PA into CDP-diacylglycerol. Fifth, CDP-diacylglycerol--glycerol-3-phosphate 3-phosphatidyltransferase synthesizes phosphatidylglycerophosphate (PGP). Sixth, phosphatidylglycerophosphatase and protein-tyrosine phosphatase dephosphorylates PGP to form phosphatidylglycerol (PG). Last, cardiolipin synthase catalyzes the synthesis of cardiolipin by transferring a phosphatidyl group from a second CDP-diacylglycerol to PG. It requires a divalent metal cation cofactor.

References:
PMID 3027100, PMID 3755721, PMID 3015943, PMID 1721057, PMID 16682971, PMID 16141072